SRR9220536.asm1 (Gibbons-Lab/2021_microbiome_course_data): NAD Metabolism
Organism: an organism or community that the file does not name
5 reactions and 6 genes.
The model file names no subsystems; reactions are grouped by the subsystem or pathway that their identifiers have in BiGG, VMH, KEGG or MetaCyc, so a group may be only a fragment of its pathway.

1. Deamino-NAD+ nucleotidohydrolase, EC 3.6.1.22, 3.6.1.9
   Deamino-NAD+ + H2O => AMP + 2 H+ + Nicotinate D-ribonucleotide  (cytosol)
   Genes: k141_63_11

2. 5'-nucleotidase, EC 3.1.3.-, 3.1.3.5
   H2O + Nicotinate D-ribonucleotide => Nicotinate D-ribonucleoside + Phosphate  (cytosol)
   Genes: k141_137_255 or k141_172_111 or k141_192_14

3. Nicotinate-mononucleotide adenylyltransferase, EC 6.3.5.1
   ATP + Deamino-NAD+ + L-Glutamine + H2O => AMP + L-Glutamate + H+ + NAD+ + Diphosphate  (cytosol)
   Genes: k141_65_129

4. Nicotinamide ribonucleotide phosphohydrolase, EC 3.1.3.-, 3.1.3.5
   H2O + NMN => Phosphate + N Ribosylnicotinamide  (cytosol)
   Genes: k141_137_255 or k141_172_111 or k141_192_14

5. Purine nucleoside phosphorylase, EC 2.4.2.1
   Phosphate + N Ribosylnicotinamide <=> H+ + Nicotinamide + Alpha-D-Ribose 1-phosphate  (cytosol)
   Genes: k141_105_145

Genes: k141_63_11, k141_65_129, k141_137_255, k141_172_111, k141_192_14, k141_105_145